Sphingolipid metabolism - Phaeobacter sp. LSS9
KEGG pathway phq00600
Organism: Phaeobacter sp. LSS9 (Prokaryotes > Bacteria > Alphaproteobacteria > Phaeobacter)
Derived from the reference map by orthology, which does not show that the pathway is active here.
Class: Metabolism > Lipid metabolism

## Reactions
  Digalactosylceramide => Galactosylceramide. Digalactosylceramide + H2O <=> Galactosylceramide + D-Galactose (R04019, EC 3.2.1.22). Catalysed by alpha-galactosidase: D1820_16725.
  alpha-D-Galactosyl-(1->4)-beta-D-galactosyl-(1->4)-beta-D-glucosyl-(1<->1)-ceramide => Lactosylceramide. alpha-D-Galactosyl-(1->4)-beta-D-galactosyl-(1->4)-beta-D-glucosyl-(1<->1)-ceramide + H2O <=> D-Galactose + Lactosylceramide (R03618, EC 3.2.1.22). Catalysed by alpha-galactosidase: D1820_16725.
